BPE_RA10 (Devlin-Moyer/macaw): L-tryptophan biosynthesis
Organism: an organism or community that the file does not name
6 reactions and 7 genes.

- N-(5-phosphoribosyl)-anthranilate → 1-(o-carboxyphenylamino)-1'-deoxyribulose 5'-phosphate in the system. phosphoribosylanthranilate isomerase (EC 5.3.1.24), encoded by BP1490 or BP3261.
- 1-(o-carboxyphenylamino)-1'-deoxyribulose 5'-phosphate + H+ → CO2 + (1S,2R)-1-C-(indol-3-yl)glycerol 3-phosphate + H2O in the system. indole-3-glycerol phosphate synthase (EC 4.1.1.48), encoded by BP3261.
- (1S,2R)-1-C-(indol-3-yl)glycerol 3-phosphate ⇌ D-glyceraldehyde 3-phosphate + indole in the system. ;indole-3-glycerol phosphate lyase;indoleglycerol phosphate aldolase;Indole-3-glycerol phosphate lyase (EC 4.1.2.8), encoded by BP3590.
- indole + L-serine → L-tryptophan + H2O in the system. tryptophan synthase;tryptophan synthase beta subunit dimer (EC 4.2.1.122), encoded by BP3589.
- N-(5-phosphoribosyl)-anthranilate + diphosphate ⇌ anthranilate + 5-phospho-alpha-D-ribose 1-diphosphate in the system. anthranilate phosphoribosyltransferase;anthranilate phosphoribosyl transferase (EC 2.4.2.18), encoded by BP3262.
- chorismate + L-glutamine ⇌ anthranilate + L-glutamate + H+ + pyruvate in the system. anthranilate synthase (EC 4.1.3.27), encoded by BP3262 or BP3263 or BP3264.